Pantothenate and CoA biosynthesis in Legionella oakridgensis ATCC 33761 = DSM 21215
Subsystem of KBase model GCF_000512355.1, a genome-scale metabolic model of Legionella oakridgensis ATCC 33761 = DSM 21215. It holds 8 reactions and 4 genes.
The model file names no subsystems; reactions are grouped by the subsystem or pathway that their identifiers have in BiGG, VMH, KEGG or MetaCyc, so a group may be only a fragment of its pathway.

reaction | equation | compartment | EC | gene rule | PMID
rxn12510_c0: ATP:pantothenate 4'-phosphotransferase | ATP + PAN ⇌ ADP + H+ + 4-phosphopantothenate | cytosol | 2.7.1.33 | LOA_RS09515 | -
rxn12512_c0: (R)-4'-Phosphopantothenate:L-cysteine ligase | ATP + L-Cysteine + 4-phosphopantothenate → PPi + AMP + 2 H+ + (R)-4'-Phosphopantothenoyl-L-cysteine | cytosol | 6.3.2.5, 6.3.2.51 | - | -
rxn02341_c0: N-[(R)-4'-Phosphopantothenoyl]-L-cysteine carboxy-lyase | H+ + (R)-4'-Phosphopantothenoyl-L-cysteine → CO2 + Phosphopantetheine | cytosol | 4.1.1.36 | - | -
rxn06022_c0: [Acyl-carrier-protein] 4'-pantetheine-phosphohydrolase | 2 H+ + Phosphopantetheine + apo-ACP → H2O + ACP | cytosol | 3.1.4.14 | - | -
rxn02175_c0: ATP:pantetheine-4'-phosphate adenylyltransferase | ATP + Phosphopantetheine → PPi + Dephospho-CoA | cytosol | 2.7.7.3 | - | -
rxn00100_c0: ATP:dephospho-CoA 3'-phosphotransferase | ATP + Dephospho-CoA → ADP + CoA + H+ | cytosol | 2.7.1.24 | LOA_RS08315 | -
rxn01790_c0: (R)-Pantoate:NADP+ 2-oxidoreductase | NADP + Pantoate ⇌ NADPH + H+ + 2-Dehydropantoate | cytosol | 1.1.1.169 | LOA_RS11455 | -
rxn00912_c0: 5,10-Methylenetetrahydrofolate:3-methyl-2-oxobutanoate hydroxymethyltransferase | H2O + 3-Methyl-2-oxobutanoate + 5-10-Methylenetetrahydrofolate ⇌ Tetrahydrofolate + 2-Dehydropantoate | cytosol | 2.1.2.11 | LOA_RS02320 | -